One subsystem of lane122s000600_bin.4.o (franciscozorrilla/soil_auxo), a genome-scale metabolic model of an organism or community that the file does not name: 9 reactions and 11 genes.
The model file names no subsystems; reactions are grouped by the subsystem or pathway that their identifiers have in BiGG, VMH, KEGG or MetaCyc, so a group may be only a fragment of its pathway.

- 2-Demethylmenaquinol 8 + Fumarate => 2-Demethylmenaquinone 8 + Succinate in the cytosol. Fumarate reductase (EC 1.3.99.1), no gene assigned.
- ATP + CoA + Succinate <=> ADP + Phosphate + Succinyl-CoA in the cytosol. Succinyl-CoA synthetase (ADP-forming) (EC 6.2.1.5), encoded by k141_295901_flag_1_multi_4_0000_len_6003_4 or k141_462216_flag_1_multi_3_0000_len_2244_1 or (k141_295901_flag_1_multi_4_0000_len_6003_2 and k141_295901_flag_1_multi_4_0000_len_6003_4).
- L-Malate + NAD+ <=> H+ + NADH + Oxaloacetate in the cytosol. Malate dehydrogenase (EC 1.1.1.299, 1.1.1.37), encoded by k141_462216_flag_1_multi_3_0000_len_2244_3.
- Acetyl-CoA + H2O + Oxaloacetate => Citrate + CoA + H+ in the cytosol. Citrate synthase (EC 2.3.3.1, 2.3.3.16, 2.3.3.3), encoded by k141_230651_flag_1_multi_3_0000_len_3543_4 or k141_338659_flag_1_multi_5_0000_len_7828_12 or k141_342238_flag_1_multi_5_0000_len_12524_9.
- Citrate <=> Isocitrate in the cytosol. Aconitate hydratase (EC 4.2.1.3), encoded by k141_80822_flag_1_multi_4_0000_len_13027_1.
- Cis-Aconitate + H2O <=> Isocitrate in the cytosol. Aconitase (half-reaction B, Isocitrate hydro-lyase) (EC 4.2.1.3), encoded by k141_80822_flag_1_multi_4_0000_len_13027_1 or k141_80822_flag_1_multi_4_0000_len_13027_4.
- Isocitrate + NADP+ <=> 2-Oxoglutarate + CO2 + NADPH in the cytosol. Isocitrate dehydrogenase (NADP) (EC 1.1.1.42), encoded by k141_409562_flag_1_multi_7_0000_len_13326_1.
- 2-Oxoglutarate + CoA + NAD+ => CO2 + NADH + Succinyl-CoA in the cytosol. 2-Oxogluterate dehydrogenase (EC 1.2.1.52, 1.2.4.2, 1.8.1.4, 2.3.1.61), encoded by k141_79071_flag_1_multi_6_0000_len_9886_10.
- Citrate <=> Cis-Aconitate + H2O in the cytosol. Aconitase (half-reaction A, Citrate hydro-lyase) (EC 4.2.1.3), encoded by k141_80822_flag_1_multi_4_0000_len_13027_1 or k141_80822_flag_1_multi_4_0000_len_13027_4.

Genes: k141_80822_flag_1_multi_4_0000_len_13027_1, k141_80822_flag_1_multi_4_0000_len_13027_4, k141_79071_flag_1_multi_6_0000_len_9886_10, k141_230651_flag_1_multi_3_0000_len_3543_4, k141_338659_flag_1_multi_5_0000_len_7828_12, k141_342238_flag_1_multi_5_0000_len_12524_9, k141_409562_flag_1_multi_7_0000_len_13326_1, k141_462216_flag_1_multi_3_0000_len_2244_3, k141_295901_flag_1_multi_4_0000_len_6003_4, k141_462216_flag_1_multi_3_0000_len_2244_1, k141_295901_flag_1_multi_4_0000_len_6003_2

Subsystem: Citric Acid Cycle